Path2Models BMID000000142203: Arginine and proline metabolism
Organism: Bacillus thuringiensis HD-771
48 reactions and 49 genes.
The model assigns no subsystems; reactions are grouped by the KEGG pathway of their KEGG reaction, so a group may be only a fragment of its pathway. Arrows are two-way because the pipeline did not curate directions.

reaction | equation | compartment | EC | gene rule | PMID
MNXR32767_i: L-Glutamate:ammonia ligase (ADP-forming) | H(+) + L-glutamine zwitterion + ADP + phosphate <=> NH4(+) + ATP + L-glutamate | intracellular | 6.3.1.2 | BTG_00885 or BTG_03640 or BTG_18670 | -
MNXR32818_i: L-glutamate:NAD+ oxidoreductase (deaminating) | H2O + NAD(+) + L-glutamate <=> H(+) + NADH(2-) + NH4(+) + 2-oxoglutarate | intracellular | 1.4.1.2, 1.4.1.3, 1.4.1.4 | BTG_13290 or BTG_13015 or BTG_18520 | -
MNXR32762_i: L-Ornithine:2-oxo-acid aminotransferase | L-ornithinium(1+) + 2-oxoglutarate <=> L-glutamic 5-semialdehyde zwitterion + L-glutamate | intracellular | 2.6.1.13 | BTG_15280 | -
MNXR32297_i: L-Glutamate 5-semialdehyde:NAD+ oxidoreductase | H2O + L-glutamic 5-semialdehyde zwitterion + NAD(+) <=> 2 H(+) + NADH(2-) + L-glutamate | intracellular | 1.5.1.12 | BTG_19395 | -
MNXR32746_i: L-Glutamine amidohydrolase | H2O + L-glutamine zwitterion <=> NH4(+) + L-glutamate | intracellular | 1.4.1.13, 1.4.7.1, 3.5.1.2, 3.5.1.38, 4.3.3.6, 6.3.5.4, 6.3.5.5 | BTG_03640 or BTG_18670 or BTG_00885 | -
MNXR32068_i: (S)-1-pyrroline-5-carboxylate:NAD+ oxidoreductase | 2 H2O + (S)-1-pyrroline-5-carboxylate + NAD(+) <=> H(+) + NADH(2-) + L-glutamate | intracellular | 1.5.1.-, 1.5.1.12 | BTG_19395 | -
MNXR32829_i: (S)-1-pyrroline-5-carboxylate:NADP+ oxidoreductase | 2 H2O + (S)-1-pyrroline-5-carboxylate + NADP(+) <=> H(+) + NADPH + L-glutamate | intracellular | 1.5.1.12 | BTG_19395 | -
MNXR30582_i: acetyl-CoA:L-glutamate N-acetyltransferase | H(+) + CoA + N-acetyl-L-glutamate(2-) <=> acetyl-CoA(4-) + L-glutamate | intracellular | 2.1.4.1, 2.3.1.1 | BTG_17040 or BTG_28750 | -
MNXR4515_i: acetyl-CoA:putrescine N-acetyltransferase | H(+) + N-acetylputrescinium + CoA <=> putrescine + acetyl-CoA(4-) | intracellular | 2.3.1.57 | BTG_06320 or BTG_09840 or BTG_23200 | -
MNXR4892_i: S-adenosylmethioninamine:putrescine 3-aminopropyltransferase | H(+) + spermidine(3+) + 5'-S-methyl-5'-thioadenosine <=> putrescine + S-adenosylmethioninaminium | intracellular | 2.5.1.16 | BTG_21535 or BTG_22340 | -
MNXR484_i: S-adenosyl-L-methionine carboxy-lyase [(5-deoxy-5-adenosyl)(3-aminopropyl)methylsulfonium-forming] | H(+) + S-adenosyl-L-methionine <=> CO(2) + S-adenosylmethioninaminium | intracellular | 4.1.1.50 | BTG_22335 or BTG_25955 | -
MNXR4895_i: S-adenosylmethioninamine:spermidine 3-aminopropyltransferase | H(+) + 5'-S-methyl-5'-thioadenosine + spermine(4+) <=> spermidine(3+) + S-adenosylmethioninaminium | intracellular | 2.5.1.16, 2.5.1.22 | BTG_21535 or BTG_22340 | -
MNXR1064_i: ATP:carbamate phosphotransferase | 2 H(+) + carbamoyl phosphate(2-) + ADP <=> CO(2) + NH4(+) + ATP | intracellular | 2.7.2.2 | BTG_19050 | -
MNXR4440_i: L-Proline,2-oxoglutarate:oxygen oxidoreductase (4-hydroxylating) | CO(2) + succinate(2-) + trans-4-hydroxy-L-proline zwitterion <=> L-proline + 2-oxoglutarate + dioxygen | intracellular | 1.14.11.-, 1.14.11.2, 1.14.11.29 | BTG_28220 | -
MNXR59766_i: L-erythro-4-hydroxyglutamate:2-oxoglutarate aminotransferase | 2-oxoglutarate + 4-hydroxy-L-glutamate(1-) <=> L-glutamate + D-4-hydroxy-2-oxoglutarate | intracellular | 2.6.1.1, 2.6.1.23 | BTG_13015 or BTG_08835 or BTG_22235 | -
MNXR59767_i: D-Aspartate:2-oxoglutarate aminotransferase | 4-hydroxy-L-glutamate(1-) + oxaloacetate <=> D-4-hydroxy-2-oxoglutarate + D-aspartate(1-) | intracellular | 2.6.1.21 | BTG_08835 or BTG_22235 or BTG_13015 | -
MNXR33559_i: N2-Acetyl-L-ornithine:L-glutamate N-acetyltransferase | L-ornithinium(1+) + N-acetyl-L-glutamate(2-) <=> N(2)-acetyl-L-ornithine zwitterion + L-glutamate | intracellular | 2.3.1.35 | BTG_28750 or BTG_08635 or BTG_18695 | -
MNXR437_i: N2-Acetyl-L-ornithine amidohydrolase | H2O + N(2)-acetyl-L-ornithine zwitterion <=> L-ornithinium(1+) + acetate | intracellular | 3.5.1.14, 3.5.1.16 | BTG_08635 or BTG_18695 or BTG_28750 | -
MNXR3940_i: Carbamoyl-phosphate:L-ornithine carbamoyltransferase | H(+) + L-citrulline zwitterion + phosphate <=> L-ornithinium(1+) + carbamoyl phosphate(2-) | intracellular | 2.1.3.3 | BTG_19060 or BTG_28765 | -
MNXR780_i: L-Arginine amidinohydrolase | H2O + L-argininium(1+) <=> L-ornithinium(1+) + urea | intracellular | 3.5.3.1 | BTG_20135 | -
MNXR3985_i: L-ornithine ammonia-lyase (cyclizing; L-proline-forming) | L-ornithinium(1+) <=> L-proline + NH4(+) | intracellular | 4.3.1.12 | BTG_16770 | -
MNXR55041_i: 4-Guanidinobutanamide amidohydrolase | H2O + 4-guanidiniumylbutanamide(1+) <=> 4-guanidinobutanoic acid zwitterion + NH4(+) | intracellular | 3.5.1.4 | BTG_06750 or BTG_09650 or BTG_10335 | -
MNXR55048_i: N-Acetylputrescine:oxygen oxidoreductase(deaminating)(flavin-containing) | H(+) + NH4(+) + 4-acetamidobutanal + hydrogen peroxide <=> H(+) + N-acetylputrescinium + H2O + dioxygen | intracellular | 1.4.3.4 | BTG_09870 or BTG_10320 | -
MNXR6538_i: N-Acetylputrescine acetylhydrolase | putrescine + acetate <=> N-acetylputrescinium + H2O | intracellular | 3.5.1.62 | BTG_06320 or BTG_09840 or BTG_23200 | -
MNXR55774_i: L-Arginine,NADPH:oxygen oxidoreductase (N-(omega)-hydroxyarginine-forming) | H(+) + dioxygen + NADPH + L-argininium(1+) <=> H(+) + N(omega)-hydroxyarginine + H2O + NADP(+) | intracellular | 1.14.13.165, 1.14.13.39 | BTG_21155 | -
MNXR571_i: N-acetyl-L-glutamate-5-semialdehyde:NADP+ 5-oxidoreductase (phosphrylating) | H(+) + N-acetyl-L-gamma-glutamyl phosphate(3-) + NADPH <=> 2-acetamido-5-oxopentanoate + NADP(+) + phosphate | intracellular | 1.2.1.38 | BTG_28745 | -
MNXR55820_i: L-Proline:NADP+ 5-oxidoreductase | 2 H(+) + (S)-1-pyrroline-5-carboxylate + NADPH <=> L-proline + NADP(+) | intracellular | 1.5.1.2 | BTG_03675 or BTG_04450 or BTG_19975 or BTG_28725 or BTG_23555 | -
MNXR3012_i: trans-4-Hydroxy-L-proline:NADP+ 5-oxidoreductase | H(+) + H(+) + NADPH + 1-pyrroline-3-hydroxy-5-carboxylate <=> NADP(+) + trans-4-hydroxy-L-proline zwitterion | intracellular | 1.5.1.12, 1.5.1.2 | BTG_03675 or BTG_04450 or BTG_19975 or BTG_28725 | -
MNXR3011_i: trans-4-Hydroxy-L-proline:NAD+ 5-oxidoreductase | H(+) + H(+) + NADH(2-) + 1-pyrroline-3-hydroxy-5-carboxylate <=> NAD(+) + trans-4-hydroxy-L-proline zwitterion | intracellular | 1.5.1.12, 1.5.1.2 | BTG_03675 or BTG_04450 or BTG_19975 or BTG_28725 | -
MNXR59472_i: trans-4-Hydroxy-L-proline:(acceptor) oxidoreductase | H(+) + FADH2 + 1-pyrroline-3-hydroxy-5-carboxylate <=> trans-4-hydroxy-L-proline zwitterion + FAD | intracellular | 1.5.-.-, 1.5.1.12, 1.5.99.8 | BTG_03675 or BTG_04450 or BTG_19975 or BTG_28725 | -
MNXR4062_i: L-Proline:NAD+ 5-oxidoreductase | H(+) + H(+) + NADH(2-) + (S)-1-pyrroline-5-carboxylate <=> L-proline + NAD(+) | intracellular | 1.5.1.2, 1.5.99.8 | BTG_03675 or BTG_04450 or BTG_19975 or BTG_28725 or BTG_23555 | -
MNXR26532_i: L-1-Pyrroline-3-hydroxy-5-carboxylate:NAD+ oxidoreductase | 2 H2O + NAD(+) + 1-pyrroline-3-hydroxy-5-carboxylate <=> H(+) + NADH(2-) + 4-hydroxy-L-glutamate(1-) | intracellular | 1.5.1.-, 1.5.1.12 | BTG_19395 | -
MNXR26535_i: L-1-Pyrroline-3-hydroxy-5-carboxylate:NADP+ oxidoreductase | 2 H2O + NADP(+) + 1-pyrroline-3-hydroxy-5-carboxylate <=> H(+) + 4-hydroxy-L-glutamate(1-) + NADPH | intracellular | 1.5.1.12 | BTG_19395 | -
MNXR54919_i: L-erythro-4-Hydroxyglutamate:NAD+ oxidoreductase | H2O + L-4-hydroxyglutamate semialdehyde + NAD(+) <=> 2 H(+) + NADH(2-) + 4-hydroxy-L-glutamate(1-) | intracellular | 1.5.1.12, 1.5.99.8 | BTG_19395 or BTG_23555 | -
MNXR56693_i: L-proline:(acceptor) oxidoreductase | H(+) + AH2 + (S)-1-pyrroline-5-carboxylate <=> L-proline + an oxidized electron acceptor | intracellular | 1.5.99.8 | BTG_23555 or BTG_03675 or BTG_04450 or BTG_19975 or BTG_28725 | -
MNXR59113_i: R00135 | H2O + a peptide <=> L-proline + a peptide | intracellular | 3.4.11.5 | BTG_09035 or BTG_25530 | -
MNXR55775_i: N-(omega)-Hydroxyarginine,NADPH:oxygen oxidoreductase (nitric-oxide-forming) | H(+) + 2 H2O + 2 L-citrulline zwitterion + 2 nitric oxide + NADP(+) <=> 2 H(+) + 2 N(omega)-hydroxyarginine + 2 dioxygen + NADPH | intracellular | 1.14.13.165, 1.14.13.39 | BTG_21155 | -
MNXR7577_i: L-Arginine,NADPH:oxygen oxidoreductase (nitric-oxide-forming) | 4 H2O + 2 L-citrulline zwitterion + 2 nitric oxide + 3 NADP(+) <=> H(+) + 4 dioxygen + 3 NADPH + 2 L-argininium(1+) | intracellular | 1.14.13.165, 1.14.13.39 | BTG_21155 or BTG_19065 | -
MNXR782_i: 2-(Nomega-L-arginino)succinate arginine-lyase (fumarate-forming) | L-argininium(1+) + fumarate(2-) <=> (N(omega)-L-arginino)succinate(1-) | intracellular | 4.3.2.1 | BTG_01635 or BTG_25720 | -
MNXR783_i: L-Citrulline:L-aspartate ligase (AMP-forming) | H(+) + diphosphate(3-) + AMP + (N(omega)-L-arginino)succinate(1-) <=> L-citrulline zwitterion + ATP + L-aspartate(1-) | intracellular | 6.3.4.5 | BTG_25715 | -
MNXR777_i: L-Arginine iminohydrolase | H2O + L-argininium(1+) <=> NH4(+) + L-citrulline zwitterion | intracellular | 3.5.3.15, 3.5.3.6 | BTG_19065 or BTG_21155 | -
MNXR8886_i: N-acetyl-L-citrulline amidohydrolase | H2O + N-acetyl-L-citrullinate <=> L-citrulline zwitterion + acetate | intracellular | 3.5.1.16, 3.5.1.- | BTG_08635 or BTG_18695 | -
MNXR33333_i: L-Glutamate:NADP+ oxidoreductase (deaminating) | H2O + NADP(+) + L-glutamate <=> H(+) + NH4(+) + 2-oxoglutarate + NADPH | intracellular | 1.4.1.13, 1.4.1.2, 1.4.1.3, 1.4.1.4 | BTG_13015 or BTG_13290 or BTG_18520 | -
MNXR6370_i: Carbon-dioxide:ammonia ligase (ADP-forming,carbamate-phosphorylating) | 3 H(+) + carbamoyl phosphate(2-) + 2 ADP + phosphate <=> CO(2) + NH4(+) + H2O + 2 ATP | intracellular | 6.3.4.16 | BTG_19050 | -
MNXR2454_i: L-glutamate-5-semialdehyde:NADP+ 5-oxidoreductase (phosphorylating) | H(+) + L-gamma-glutamyl phosphate(2-) + NADPH <=> L-glutamic 5-semialdehyde zwitterion + NADP(+) + phosphate | intracellular | 1.2.1.41 | BTG_04460 | -
MNXR558_i: Agmatine amidinohydrolase | H2O + agmatinium(2+) <=> urea + putrescine | intracellular | 3.5.3.11 | BTG_21540 | -
MNXR32778_i: ATP:L-glutamate 5-phosphotransferase | ATP + L-glutamate <=> L-gamma-glutamyl phosphate(2-) + ADP | intracellular | 2.7.2.11 | BTG_04455 | -
MNXR382_i: ATP:N-acetyl-L-glutamate 5-phosphotransferase | ATP + N-acetyl-L-glutamate(2-) <=> N-acetyl-L-gamma-glutamyl phosphate(3-) + ADP | intracellular | 2.7.2.8 | BTG_28755 | -